One subsystem of KBase model GCF_000503895.1, a genome-scale metabolic model of Hyphomicrobium nitrativorans NL23: 7 reactions and 4 genes.
The model file names no subsystems; reactions are grouped by the subsystem or pathway that their identifiers have in BiGG, VMH, KEGG or MetaCyc, so a group may be only a fragment of its pathway.

1. LL-2,6-Diaminoheptanedioate 2-epimerase, EC 5.1.1.7
   LL-2,6-Diaminopimelate ⇌ meso-2,6-Diaminopimelate  (cytosol)
   Genes: W911_RS01975

2. UDP-N-acetylmuramoyl-L-alanyl-D-glutamate:(L)-meso-2,6-diaminoheptanedioate gamma-ligase (ADP-forming), EC 6.3.2.13
   ATP + meso-2,6-Diaminopimelate + UDP-N-acetylmuramoyl-L-alanyl-D-glutamate → ADP + Phosphate + H+ + UDP-N-acetylmuramoyl-L-alanyl-D-gamma-glutamyl-meso-2-6-diaminopimelate  (cytosol)
   Genes: W911_RS15970

3. UDP-N-acetylmuramoyl-L-alanyl-D-glutamyl-meso-2,6-diaminoheptanedioate:D-alanyl-D-alanine ligase(ADP-forming), EC 6.3.2.10, 6.3.2.15
   ATP + Ala-Ala + UDP-N-acetylmuramoyl-L-alanyl-D-gamma-glutamyl-meso-2-6-diaminopimelate → ADP + Phosphate + H+ + UDP-N-acetylmuramoyl-L-alanyl-D-glutamyl-6-carboxy-L-lysyl-D-alanyl- D-alanine  (cytosol)

4. meso-2,6-diaminoheptanedioate carboxy-lyase (L-lysine-forming), EC 4.1.1.20
   H+ + meso-2,6-Diaminopimelate → CO2 + L-Lysine  (cytosol)
   Genes: W911_RS02150

5. rxn03012, EC 3.5.99.-
   L-2-Amino-6-oxopimelate → H2O + H+ + tetrahydrodipicolinate  (cytosol)

6. Succinyl-CoA:2,3,4,5-tetrahydropyridine-2,6-dicarboxylate N-succinyltransferase, EC 2.3.1.117
   CoA + N-Succinyl-L-2-amino-6-oxopimelate → H2O + Succinyl-CoA + tetrahydrodipicolinate  (cytosol)
   Genes: W911_RS02130

7. 2,3,4,5-Tetrahydrodipicolinate:NADP+ oxidoreductase, EC 1.3.1.26
   NADPH + H+ + Dihydrodipicolinate → NADP + tetrahydrodipicolinate  (cytosol)

Subsystem: Lysine biosynthesis